Mismatch repair - Synechococcus sp. NB0720_010
KEGG pathway syno03430
Organism: Synechococcus sp. NB0720_010 (Prokaryotes > Bacteria > Cyanobacteriota > Synechococcus)
The steps and any description are KEGG's general ones. This genome's genes are matched to them by orthology.
Only part of this genome's gene assignments is listed here.
Class: Genetic Information Processing > Replication and repair

Genes
  ligA (LY254_09055): DNA ligase (NAD+) [K01972; EC 6.5.1.2]
  dnaN (LY254_07860): DNA polymerase III subunit beta [K02338; EC 2.7.7.7]
  holA (LY254_07885): DNA polymerase III subunit delta [K02340; EC 2.7.7.7]
  mutS (LY254_07900): DNA mismatch repair protein MutS [K03555]
  xseA (LY254_05880): exodeoxyribonuclease VII large subunit [K03601; EC 3.1.11.6]
  xseB (LY254_05885): exodeoxyribonuclease VII small subunit [K03602; EC 3.1.11.6]
  recJ (LY254_02730): single-stranded-DNA-specific exonuclease [K07462; EC 3.1.-.-]
